icosapentaenoate biosynthesis III (8-desaturase, mammals) in Isoalcanivorax pacificus
Subsystem of Alcanivorax-pacificus (paromita98/RECONSTRUCTION-OF-GENOME-SCALE-METABOLIC-MODEL), a genome-scale metabolic model of Isoalcanivorax pacificus. It holds 33 reactions.

1. Butanoate:CoA ligase (AMP-forming), EC 6.2.1.3
   ATP + CoA + Butyrate → PPi + H+ + AMP + Butyryl-CoA  (cytosol)
   KEGG R01176; MetaNetX MNXR106852

2. Palmitate:CoA ligase (AMP-forming), EC 6.2.1.3
   ATP + CoA + Palmitate → PPi + H+ + AMP + Palmitoyl-CoA  (cytosol)
   KEGG R01280; MetaNetX MNXR99153

3. FACOAL140(ISO), EC 6.2.1.3
   ATP + CoA + fa1 → PPi + AMP + fa1coa  (cytosol)

4. FACOAL150(anteiso), EC 6.2.1.3
   ATP + CoA + fa4 → PPi + AMP + fa4coa  (cytosol)

5. FACOAL150(ISO), EC 6.2.1.3
   ATP + CoA + fa3 → PPi + AMP + fa3coa  (cytosol)

6. FACOAL160(ISO), EC 6.2.1.3
   ATP + CoA + fa6 → PPi + AMP + fa6coa  (cytosol)

7. FACOAL170(anteiso), EC 6.2.1.3
   ATP + CoA + fa12 → PPi + AMP + fa12coa  (cytosol)

8. FACOAL170(ISO), EC 6.2.1.3
   ATP + CoA + fa11 → PPi + AMP + fa11coa  (cytosol)

9. acyl-coenzyme A ligase, EC 6.2.1.3
   ATP + CoA + Myristic acid → PPi + H+ + AMP + Myristoyl-CoA  (cytosol)

10. fatty-acid-CoA ligase (decanoate transport via vectoral Co-A coupling), EC 6.2.1.3
   ATP [cytosol] + CoA [cytosol] + H+ [extracellular space] + Decanoate [extracellular space] → PPi [cytosol] + 2 H+ [cytosol] + AMP [cytosol] + Decanoyl-CoA [cytosol]

11. fatty-acid-CoA ligase (dodecanoate transport via vectoral Co-A coupling), EC 6.2.1.3
   ATP [cytosol] + CoA [cytosol] + H+ [extracellular space] + ddca [extracellular space] → PPi [cytosol] + 2 H+ [cytosol] + AMP [cytosol] + Lauroyl-CoA [cytosol]

12. fatty-acid-CoA ligase (tetradecanoate transport via vectoral Co-A coupling), EC 6.2.1.3
   ATP [cytosol] + CoA [cytosol] + H+ [extracellular space] + Myristic acid [extracellular space] → PPi [cytosol] + 2 H+ [cytosol] + AMP [cytosol] + Myristoyl-CoA [cytosol]

13. fatty-acid-CoA ligase (tetradecenoate transport via vectoral Co-A coupling), EC 6.2.1.3
   ATP [cytosol] + CoA [cytosol] + H+ [extracellular space] + tetradecenoate [extracellular space] → PPi [cytosol] + H+ [cytosol] + AMP [cytosol] + Tetradecenoyl-CoA [cytosol]

14. fatty-acid-CoA ligase (hexadecanoate transport via vectoral Co-A coupling), EC 6.2.1.3
   ATP [cytosol] + CoA [cytosol] + H+ [extracellular space] + Palmitate [extracellular space] → PPi [cytosol] + 2 H+ [cytosol] + AMP [cytosol] + Palmitoyl-CoA [cytosol]

15. fatty-acid-CoA ligase (hexadecenoate transport via vectoral Co-A coupling), EC 6.2.1.3
   ATP [cytosol] + CoA [cytosol] + H+ [extracellular space] + hexadecenoate [extracellular space] → PPi [cytosol] + H+ [cytosol] + AMP [cytosol] + Hexadecenoyl-CoA [cytosol]

16. fatty-acid-CoA ligase (octadecanoate transport via vectoral Co-A coupling), EC 6.2.1.3
   ATP [cytosol] + CoA [cytosol] + H+ [extracellular space] + ocdca [extracellular space] → PPi [cytosol] + 2 H+ [cytosol] + AMP [cytosol] + strcoa [cytosol]

17. fatty-acid-CoA ligase (octadecenoate transport via vectoral Co-A coupling), EC 6.2.1.3
   ATP [cytosol] + CoA [cytosol] + H+ [extracellular space] + octadecenoate [extracellular space] → PPi [cytosol] + H+ [cytosol] + AMP [cytosol] + Octadecenoyl-CoA [cytosol]

18. fatty-acid-CoA ligase (hexanoate transport via vectoral Co-A coupling), EC 6.2.1.3
   ATP [cytosol] + CoA [cytosol] + H+ [extracellular space] + Hexanoate [extracellular space] → PPi [cytosol] + 2 H+ [cytosol] + AMP [cytosol] + Hexanoyl-CoA [cytosol]

19. fatty-acid-CoA ligase (octanoate transport via vectoral Co-A coupling), EC 6.2.1.3
   ATP [cytosol] + CoA [cytosol] + H+ [extracellular space] + octanoate [extracellular space] → PPi [cytosol] + 2 H+ [cytosol] + AMP [cytosol] + Octanoyl-CoA [cytosol]

20. octanoyl-CoA ligase, EC 6.2.1.3
   ATP + CoA + octanoate → PPi + H+ + AMP + Octanoyl-CoA  (cytosol)
   MetaNetX MNXR99205

21. fatty-acid--CoA ligase (octadecynoate), EC 6.2.1.3
   ATP + CoA + octadecynoate → PPi + AMP + Octadecynoyl-CoA  (cytosol)

22. acyl-coenzyme A ligase, EC 6.2.1.3
   ATP + CoA + ocdca → PPi + H+ + AMP + strcoa  (cytosol)
   MetaNetX MNXR99164

23. acyl-coenzyme A ligase, EC 6.2.1.3
   ATP + CoA + ddca → PPi + H+ + AMP + Lauroyl-CoA  (cytosol)
   MetaNetX MNXR120051

24. fatty-acid--CoA ligase (decanoate), peroxisomal, EC 6.2.1.3
   ATP + CoA + Decanoate → PPi + H+ + AMP + Decanoyl-CoA  (cytosol)
   MetaNetX MNXR118203

25. fatty-acid--CoA ligase (Iso-C16:1), EC 6.2.1.3
   ATP + CoA + Fatty acid (Iso-C16:1) ⇌ PPi + H+ + AMP + Iso-C16:1 CoA  (cytosol)

26. fatty-acid--CoA ligase (anteiso-C17:1), EC 6.2.1.3
   ATP + CoA + Fatty acid (Anteiso-C17:1) ⇌ PPi + H+ + AMP + Anteiso-C17:1 CoA  (cytosol)

27. fatty-acid--CoA ligase (Iso-C17:1), EC 6.2.1.3
   ATP + CoA + Fatty acid (Iso-C17:1) ⇌ PPi + H+ + AMP + Iso-C17:1 CoA  (cytosol)

28. fatty-acid--CoA ligase (Iso-C14:0), EC 6.2.1.3
   ATP + CoA + fa1 → PPi + AMP + Iso-C14:0 CoA  (cytosol)

29. fatty-acid--CoA ligase (anteiso-C15:0), EC 6.2.1.3
   ATP + CoA + fa4 → PPi + AMP + Anteiso-C15:0 CoA  (cytosol)

30. fatty-acid--CoA ligase (Iso-C15:0), EC 6.2.1.3
   ATP + CoA + fa3 → PPi + AMP + Iso-C15:0 CoA  (cytosol)

31. fatty-acid--CoA ligase (Iso-C16:0), EC 6.2.1.3
   ATP + CoA + fa6 → PPi + AMP + Iso-C16:0 CoA  (cytosol)

32. fatty-acid--CoA ligase (Iso-C17:0), EC 6.2.1.3
   ATP + CoA + fa11 → PPi + AMP + Iso-C17:0 CoA  (cytosol)

33. acyl coa transferase (c18:1(c9)), EC 6.2.1.3
   ATP + CoA + Oleate → PPi + H+ + AMP + cis-octadec-9-enoyl-coa  (cytosol)
   MetaNetX MNXR122919